Lactobacillus helveticus strain AJT (Tjmoutinho/Lactobacillus): Galactose metabolism
Organism: Lactobacillus helveticus
12 reactions and 11 genes.
The model file names no subsystems; reactions are grouped by the subsystem or pathway that their identifiers have in BiGG, VMH, KEGG or MetaCyc, so a group may be only a fragment of its pathway.

1. UTP:D-Tagatose 6-phosphate 1-phosphotransferase, EC 2.7.1.11
   UTP + D-Tagatose 6-phosphate <-> UDP + H+ + D-Tagatose 1,6-biphosphate  (cytosol)
   Genes: 1587__SBML_DOT5SBML_DOT__peg_._2006 or 1587__SBML_DOT5SBML_DOT__peg_._2007

2. CTP:D-Tagatose 6-phosphate 1-phosphotransferase, EC 2.7.1.11
   CTP + D-Tagatose 6-phosphate <-> H+ + CDP + D-Tagatose 1,6-biphosphate  (cytosol)
   Genes: 1587__SBML_DOT5SBML_DOT__peg_._2006 or 1587__SBML_DOT5SBML_DOT__peg_._2007

3. ATP:D-tagatose-6-phosphate 1-phosphotransferase, EC 2.7.1.11, 2.7.1.144, 2.7.1.56
   ATP + D-Tagatose 6-phosphate <-> ADP + H+ + D-Tagatose 1,6-biphosphate  (cytosol)
   Genes: 1587__SBML_DOT5SBML_DOT__peg_._64 or 1587__SBML_DOT5SBML_DOT__peg_._911 or (1587__SBML_DOT5SBML_DOT__peg_._2006 or 1587__SBML_DOT5SBML_DOT__peg_._2007) or 1587__SBML_DOT5SBML_DOT__peg_._384

4. ITP:D-Tagatose 6-phosphate 1-phosphotransferase, EC 2.7.1.11
   ITP + D-Tagatose 6-phosphate <-> H+ + IDP + D-Tagatose 1,6-biphosphate  (cytosol)
   Genes: 1587__SBML_DOT5SBML_DOT__peg_._2006 or 1587__SBML_DOT5SBML_DOT__peg_._2007

5. UDPglucose 4-epimerase, EC 5.1.3.2
   UDP-glucose <-> UDP-galactose  (cytosol)
   Genes: 1587__SBML_DOT5SBML_DOT__peg_._331

6. UTP:alpha-D-galactose-1-phosphate uridylyltransferase, EC 2.7.7.10
   UTP + D-Galactose 1-phosphate <-> PPi + UDP-galactose  (cytosol)
   Genes: 1587__SBML_DOT5SBML_DOT__peg_._1389 or 1587__SBML_DOT5SBML_DOT__peg_._385

7. a-galactosidase (stachyose), EC 3.2.1.22
   H2O + Stachyose -> Galactose + Melitose  (cytosol)
   Genes: 1587__SBML_DOT5SBML_DOT__peg_._1523 or 1587__SBML_DOT5SBML_DOT__peg_._1524

8. melibiose galactohydrolase, EC 3.2.1.22
   H2O + Melibiose <-> D-Glucose + Galactose  (cytosol)
   Genes: 1587__SBML_DOT5SBML_DOT__peg_._1523 or 1587__SBML_DOT5SBML_DOT__peg_._1524

9. ATP:D-galactose 1-phosphotransferase, EC 2.7.1.6
   ATP + Galactose <-> ADP + H+ + D-Galactose 1-phosphate  (cytosol)
   Genes: 1587__SBML_DOT5SBML_DOT__peg_._384

10. Raffinose galactohydrolase, EC 3.2.1.22
   H2O + Melitose -> Sucrose + Galactose  (cytosol)
   Genes: 1587__SBML_DOT5SBML_DOT__peg_._1523 or 1587__SBML_DOT5SBML_DOT__peg_._1524

11. 2-dehydro-3-deoxy-D-galactonate-6-phosphate D-glyceraldehyde-3-phosphate-lyase (pyruvate-forming), EC 4.1.2.21, 4.1.2.55
   2-Dehydro-3-deoxy-D-galactonate 6-phosphate <-> Pyruvate + Glyceraldehyde3-phosphate  (cytosol)
   Genes: 1587__SBML_DOT5SBML_DOT__peg_._700

12. rxn03838, EC 3.2.1.22
   H2O + Manninotriose -> Galactose + Melibiose  (cytosol)
   Genes: 1587__SBML_DOT5SBML_DOT__peg_._1523 or 1587__SBML_DOT5SBML_DOT__peg_._1524